Biosynthesis of cofactors - Colwellia sp. PAMC 21821 (part 1 of 2)
KEGG pathway colw01240
Organism: Colwellia sp. PAMC 21821 (Prokaryotes > Bacteria > other Gammaproteobacteria > Colwellia)
Genes are placed on KEGG's reference pathway by orthology. The organism may not use every step.
Class: Pathway map

[Heme biosynthesis, plants and bacteria, glutamate => heme (module M00121, complete in this genome)]
(1) L-Glutamate => L-Glutamyl-tRNA(Glu). tRNA(Glu) + L-Glutamate + ATP <=> L-Glutamyl-tRNA(Glu) + Diphosphate + AMP (R05578, EC 6.1.1.17). Catalysed by glutamyl-tRNA synthetase: A3Q33_19290.
(2) L-Glutamyl-tRNA(Glu) => (S)-4-Amino-5-oxopentanoate. L-Glutamyl-tRNA(Glu) + NADPH + H+ <=> (S)-4-Amino-5-oxopentanoate + tRNA(Glu) + NADP+ (R04109, EC 1.2.1.70). Catalysed by glutamyl-tRNA reductase: hemA (A3Q33_02480).
(3) (S)-4-Amino-5-oxopentanoate => 5-Aminolevulinate. 5-Aminolevulinate <=> (S)-4-Amino-5-oxopentanoate (R02272, EC 5.4.3.8). Catalysed by glutamate-1-semialdehyde 2,1-aminomutase: A3Q33_01960, A3Q33_06360.
(4) 5-Aminolevulinate => Porphobilinogen. 2 5-Aminolevulinate <=> Porphobilinogen + 2 H2O (R00036, EC 4.2.1.24). Catalysed by porphobilinogen synthase: A3Q33_07925.
(5) Porphobilinogen => Hydroxymethylbilane. 4 Porphobilinogen + H2O <=> Hydroxymethylbilane + 4 Ammonia (R00084, EC 2.5.1.61). Catalysed by hydroxymethylbilane synthase: A3Q33_07860.
(6) Hydroxymethylbilane => Uroporphyrinogen III. Hydroxymethylbilane <=> Uroporphyrinogen III + H2O (R03165, EC 4.2.1.75). Catalysed by uroporphyrinogen-III synthase: A3Q33_16435.
(7) Uroporphyrinogen III => Coproporphyrinogen III. Uroporphyrinogen III <=> Coproporphyrinogen III + 4 CO2 (R03197, EC 4.1.1.37). Catalysed by uroporphyrinogen decarboxylase: hemE (A3Q33_10885).
(8) Coproporphyrinogen III => Protoporphyrinogen IX. Coproporphyrinogen III + Oxygen <=> Protoporphyrinogen IX + 2 CO2 + 2 H2O (R03220, EC 1.3.3.3). Catalysed by coproporphyrinogen III oxidase: A3Q33_08435.
(9) Protoporphyrinogen IX => Protoporphyrin. Protoporphyrinogen IX + 3 Acceptor <=> Protoporphyrin + 3 Reduced acceptor (R12605, EC 1.3.99.-). Catalysed by protoporphyrinogen IX oxidase: A3Q33_06350.
(10) Protoporphyrin => Heme. Protoporphyrin + Fe2+ <=> Heme + 2 H+ (R00310, EC 4.98.1.1). Catalysed by protoporphyrin/coproporphyrin ferrochelatase: hemH (A3Q33_05620).

[Cobalamin biosynthesis, cobyrinate a,c-diamide => cobalamin (module M00122, complete in this genome)]
(1) Cob(II)yrinate a,c diamide => Adenosyl cobyrinate a,c diamide. 2 ATP + 2 Cob(II)yrinate a,c diamide + [Reduced NADPH---hemoprotein reductase] <=> 2 Triphosphate + 2 Adenosyl cobyrinate a,c diamide + [Oxidized NADPH---hemoprotein reductase] (R12184, EC 2.5.1.17). Catalysed by cob(I)alamin adenosyltransferase: A3Q33_14025, A3Q33_14355.
(2) Adenosyl cobyrinate a,c diamide => Adenosyl cobyrinate hexaamide. Adenosyl cobyrinate a,c diamide + 4 L-Glutamine + 4 ATP + 4 H2O <=> Adenosyl cobyrinate hexaamide + 4 L-Glutamate + 4 Orthophosphate + 4 ADP (R05225, EC 6.3.5.10). Catalysed by adenosylcobyric acid synthase: A3Q33_13990.
(3) Adenosyl cobyrinate hexaamide => Adenosyl cobinamide. ATP + Adenosyl cobyrinate hexaamide + (R)-1-Aminopropan-2-ol <=> ADP + Orthophosphate + Adenosyl cobinamide (R07302, EC 6.3.1.10). Catalysed by cobalamin biosynthesis protein CobC: A3Q33_14000; adenosylcobinamide-phosphate synthase: A3Q33_06660, A3Q33_14005.
(4) Adenosyl cobinamide => Adenosyl cobinamide phosphate. Adenosyl cobinamide + ATP <=> Adenosyl cobinamide phosphate + ADP (R05221, EC 2.7.1.156). Catalysed by adenosylcobinamide kinase / adenosylcobinamide-phosphate guanylyltransferase: A3Q33_13985. Alternatively: Adenosyl cobinamide + GTP <=> Adenosyl cobinamide phosphate + GDP (R06558, EC 2.7.1.156). Catalysed by adenosylcobinamide kinase / adenosylcobinamide-phosphate guanylyltransferase: A3Q33_13985.
Alternative to steps 3-4: Adenosyl cobyrinate hexaamide => Adenosyl cobinamide phosphate. Adenosyl cobyrinate hexaamide + D-1-Aminopropan-2-ol O-phosphate + ATP <=> Adenosyl cobinamide phosphate + ADP + Orthophosphate (R06529, EC 6.3.1.10). Catalysed by cobalamin biosynthesis protein CobC: A3Q33_14000; adenosylcobinamide-phosphate synthase: A3Q33_06660, A3Q33_14005.
(5) Adenosyl cobinamide phosphate => Adenosine-GDP-cobinamide. Adenosyl cobinamide phosphate + GTP <=> Adenosine-GDP-cobinamide + Diphosphate (R05222, EC 2.7.7.62). Catalysed by adenosylcobinamide kinase / adenosylcobinamide-phosphate guanylyltransferase: A3Q33_13985.
(6) New starting compound: Dimethylbenzimidazole => N1-(5-Phospho-alpha-D-ribosyl)-5,6-dimethylbenzimidazole. Nicotinate D-ribonucleotide + Dimethylbenzimidazole <=> Nicotinate + N1-(5-Phospho-alpha-D-ribosyl)-5,6-dimethylbenzimidazole + H+ (R04148, EC 2.4.2.21). Catalysed by nicotinate-nucleotide--dimethylbenzimidazole phosphoribosyltransferase: A3Q33_13975.
(7) N1-(5-Phospho-alpha-D-ribosyl)-5,6-dimethylbenzimidazole => alpha-Ribazole. N1-(5-Phospho-alpha-D-ribosyl)-5,6-dimethylbenzimidazole + H2O <=> alpha-Ribazole + Orthophosphate (R04594, EC 3.1.3.73). Catalysed by alpha-ribazole phosphatase: A3Q33_13970.
(8) Adenosine-GDP-cobinamide + alpha-Ribazole => Cobamide coenzyme. Cobamide coenzyme + GMP <=> Adenosine-GDP-cobinamide + alpha-Ribazole (R05223, EC 2.7.8.26). Catalysed by adenosylcobinamide-GDP ribazoletransferase: A3Q33_13980.

[Riboflavin biosynthesis, plants and bacteria, GTP => riboflavin/FMN/FAD (module M00125, complete in this genome)]
(1) GTP => 2,5-Diamino-6-(5-phospho-D-ribosylamino)pyrimidin-4(3H)-one. GTP + 4 H2O <=> Formate + 2,5-Diamino-6-(5-phospho-D-ribosylamino)pyrimidin-4(3H)-one + 2 Orthophosphate (R00425, EC 3.5.4.25). Catalysed by 3,4-dihydroxy 2-butanone 4-phosphate synthase / GTP cyclohydrolase II: A3Q33_05165.
(2) 2,5-Diamino-6-(5-phospho-D-ribosylamino)pyrimidin-4(3H)-one => 5-Amino-6-(5'-phosphoribosylamino)uracil. 2,5-Diamino-6-(5-phospho-D-ribosylamino)pyrimidin-4(3H)-one + H2O <=> 5-Amino-6-(5'-phosphoribosylamino)uracil + Ammonia (R03459, EC 3.5.4.26). Catalysed by diaminohydroxyphosphoribosylaminopyrimidine deaminase / 5-amino-6-(5-phosphoribosylamino)uracil reductase: ribD (A3Q33_05175).
(3) 5-Amino-6-(5'-phosphoribosylamino)uracil => 5-Amino-6-(5'-phospho-D-ribitylamino)uracil. 5-Amino-6-(5'-phospho-D-ribitylamino)uracil + NADP+ <=> 5-Amino-6-(5'-phosphoribosylamino)uracil + NADPH + H+ (R03458, EC 1.1.1.193). Catalysed by diaminohydroxyphosphoribosylaminopyrimidine deaminase / 5-amino-6-(5-phosphoribosylamino)uracil reductase: ribD.
(4) 5-Amino-6-(5'-phospho-D-ribitylamino)uracil => 5-Amino-6-(1-D-ribitylamino)uracil. 5-Amino-6-(5'-phospho-D-ribitylamino)uracil + H2O <=> 5-Amino-6-(1-D-ribitylamino)uracil + Orthophosphate (R07280, EC 3.1.3.104). Catalysed by FMN hydrolase / 5-amino-6-(5-phospho-D-ribitylamino)uracil phosphatase: A3Q33_07830.
(5) New starting compound: D-Ribulose 5-phosphate => L-3,4-Dihydroxybutan-2-one 4-phosphate. D-Ribulose 5-phosphate <=> L-3,4-Dihydroxybutan-2-one 4-phosphate + Formate (R07281, EC 4.1.99.12). Catalysed by 3,4-dihydroxy 2-butanone 4-phosphate synthase: A3Q33_17520; 3,4-dihydroxy 2-butanone 4-phosphate synthase / GTP cyclohydrolase II: A3Q33_05165.
(6) 5-Amino-6-(1-D-ribitylamino)uracil + L-3,4-Dihydroxybutan-2-one 4-phosphate => 6,7-Dimethyl-8-(D-ribityl)lumazine. 5-Amino-6-(1-D-ribitylamino)uracil + L-3,4-Dihydroxybutan-2-one 4-phosphate <=> 6,7-Dimethyl-8-(D-ribityl)lumazine + 2 H2O + Orthophosphate (R04457, EC 2.5.1.78). Catalysed by 6,7-dimethyl-8-ribityllumazine synthase: ribH (A3Q33_04355).
(7) 6,7-Dimethyl-8-(D-ribityl)lumazine => Riboflavin. 2 6,7-Dimethyl-8-(D-ribityl)lumazine <=> Riboflavin + 5-Amino-6-(1-D-ribitylamino)uracil (R00066, EC 2.5.1.9). Catalysed by riboflavin synthase: A3Q33_01435, A3Q33_05170.
(8) Riboflavin => FMN. ATP + Riboflavin <=> ADP + FMN (R00549, EC 2.7.1.26). Catalysed by riboflavin kinase / FMN adenylyltransferase: A3Q33_14565.
(9) FMN => FAD. ATP + FMN <=> Diphosphate + FAD (R00161, EC 2.7.7.2). Catalysed by riboflavin kinase / FMN adenylyltransferase: A3Q33_14565.

[Ubiquinone biosynthesis, prokaryotes, chorismate (+ polyprenyl-PP) => ubiquinol (module M00117, complete in this genome)]
(1) Chorismate <=> 4-Hydroxybenzoate. 4-Hydroxybenzoate + Pyruvate <=> Chorismate (R01302, EC 4.1.3.40). Catalysed by chorismate lyase: A3Q33_09360.
(2) 4-Hydroxybenzoate + all-trans-Polyprenyl diphosphate => 4-Hydroxy-3-polyprenylbenzoate. all-trans-Polyprenyl diphosphate + 4-Hydroxybenzoate <=> 4-Hydroxy-3-polyprenylbenzoate + Diphosphate (R05000, EC 2.5.1.39). Catalysed by 4-hydroxybenzoate polyprenyltransferase: ubiA (A3Q33_09365).
(3) 4-Hydroxy-3-polyprenylbenzoate => 2-Polyprenylphenol. 2-Polyprenylphenol + CO2 <=> 4-Hydroxy-3-polyprenylbenzoate (R04985, EC 4.1.1.98). Catalysed by 4-hydroxy-3-polyprenylbenzoate decarboxylase: A3Q33_07900; flavin prenyltransferase: A3Q33_06920.
(4) 2-Polyprenylphenol => 2-Polyprenyl-6-hydroxyphenol. 2-Polyprenylphenol + NADPH + H+ + Oxygen <=> 2-Polyprenyl-6-hydroxyphenol + NADP+ + H2O (R08768, EC 1.14.13.240). Catalysed by 2-polyprenylphenol 6-hydroxylase: A3Q33_02175.
(5) 2-Polyprenyl-6-hydroxyphenol => 2-Polyprenyl-6-methoxyphenol. 2-Polyprenyl-6-hydroxyphenol + S-Adenosyl-L-methionine <=> 2-Polyprenyl-6-methoxyphenol + S-Adenosyl-L-homocysteine (R08769, EC 2.1.1.222). Catalysed by 2-polyprenyl-6-hydroxyphenyl methylase / 3-demethylubiquinone-9 3-methyltransferase: A3Q33_16590.
(6) 2-Polyprenyl-6-methoxyphenol => 2-Methoxy-6-all-trans-polyprenyl-1,4-benzoquinol. 2-Polyprenyl-6-methoxyphenol + Oxygen <=> 2-Methoxy-6-all-trans-polyprenyl-1,4-benzoquinol + H2O (R12658, EC 1.14.13.-). Catalysed by 2-octaprenyl-6-methoxyphenol hydroxylase: A3Q33_02180.
(7) 2-Methoxy-6-all-trans-polyprenyl-1,4-benzoquinol => 5-Methoxy-2-methyl-3-(all-trans-polyprenyl)benzene-1,4-diol. S-Adenosyl-L-methionine + 2-Methoxy-6-all-trans-polyprenyl-1,4-benzoquinol <=> S-Adenosyl-L-homocysteine + 5-Methoxy-2-methyl-3-(all-trans-polyprenyl)benzene-1,4-diol (R09737, EC 2.1.1.201). Catalysed by demethylmenaquinone methyltransferase / 2-methoxy-6-polyprenyl-1,4-benzoquinol methylase: ubiE (A3Q33_07635).
(8) 5-Methoxy-2-methyl-3-(all-trans-polyprenyl)benzene-1,4-diol => 3-Demethylubiquinol. 5-Methoxy-2-methyl-3-(all-trans-polyprenyl)benzene-1,4-diol + Reduced acceptor + Oxygen <=> 3-Demethylubiquinol + Acceptor + H2O (R12067, EC 1.14.99.60). Catalysed by 3-demethoxyubiquinol 3-hydroxylase: ubiF (A3Q33_02555).
(9) 3-Demethylubiquinol => Ubiquinol. S-Adenosyl-L-methionine + 3-Demethylubiquinol <=> S-Adenosyl-L-homocysteine + Ubiquinol (R12657, EC 2.1.1.64). Catalysed by 2-polyprenyl-6-hydroxyphenyl methylase / 3-demethylubiquinone-9 3-methyltransferase: A3Q33_16590.

[Siroheme biosynthesis, glutamyl-tRNA => siroheme (module M00846, complete in this genome)]
(1) L-Glutamyl-tRNA(Glu) => (S)-4-Amino-5-oxopentanoate. Reaction R04109 (hemA), as in step 2 of module M00121.
(2) (S)-4-Amino-5-oxopentanoate => 5-Aminolevulinate. Reaction R02272 (A3Q33_01960, A3Q33_06360), as in step 3 of module M00121.
(3) 5-Aminolevulinate => Porphobilinogen. Reaction R00036 (A3Q33_07925), as in step 4 of module M00121.
(4) Porphobilinogen => Hydroxymethylbilane. Reaction R00084 (A3Q33_07860), as in step 5 of module M00121.
(5) Hydroxymethylbilane => Uroporphyrinogen III. Reaction R03165 (A3Q33_16435), as in step 6 of module M00121.
(6) Uroporphyrinogen III => Precorrin 2. 2 S-Adenosyl-L-methionine + Uroporphyrinogen III <=> 2 S-Adenosyl-L-homocysteine + Precorrin 2 (R03194, EC 2.1.1.107). Catalysed by uroporphyrin-III C-methyltransferase / precorrin-2 dehydrogenase / sirohydrochlorin ferrochelatase: A3Q33_10245; uroporphyrin-III C-methyltransferase: A3Q33_20020; uroporphyrin-III C-methyltransferase: A3Q33_07870.
(7) Precorrin 2 => Sirohydrochlorin. Precorrin 2 + NAD+ <=> Sirohydrochlorin + NADH + H+ (R03947, EC 1.3.1.76). Catalysed by uroporphyrin-III C-methyltransferase / precorrin-2 dehydrogenase / sirohydrochlorin ferrochelatase: A3Q33_10245.
(8) Sirohydrochlorin => Siroheme. Siroheme + 2 H+ <=> Fe2+ + Sirohydrochlorin (R02864, EC 4.99.1.4). Catalysed by uroporphyrin-III C-methyltransferase / precorrin-2 dehydrogenase / sirohydrochlorin ferrochelatase: A3Q33_10245.

[Tetrahydrofolate biosynthesis, GTP => THF (module M00126, complete in this genome)]
(1) GTP => Formamidopyrimidine nucleoside triphosphate. GTP + H2O <=> Formamidopyrimidine nucleoside triphosphate (R00428, EC 3.5.4.16). Catalysed by GTP cyclohydrolase IB: A3Q33_06575.
(2) Formamidopyrimidine nucleoside triphosphate => 2,5-Diaminopyrimidine nucleoside triphosphate. Formamidopyrimidine nucleoside triphosphate + H2O <=> 2,5-Diaminopyrimidine nucleoside triphosphate + Formate (R05046, EC 3.5.4.16). Catalysed by GTP cyclohydrolase IB: A3Q33_06575.
(3) 2,5-Diaminopyrimidine nucleoside triphosphate <=> 2,5-Diamino-6-(5'-triphosphoryl-3',4'-trihydroxy-2'-oxopentyl)-amino-4-oxopyrimidine (R05048, EC 3.5.4.16). Catalysed by GTP cyclohydrolase IB: A3Q33_06575.
(4) 2,5-Diamino-6-(5'-triphosphoryl-3',4'-trihydroxy-2'-oxopentyl)-amino-4-oxopyrimidine => 7,8-Dihydroneopterin 3'-triphosphate. 7,8-Dihydroneopterin 3'-triphosphate + H2O <=> 2,5-Diamino-6-(5'-triphosphoryl-3',4'-trihydroxy-2'-oxopentyl)-amino-4-oxopyrimidine (R04639, EC 3.5.4.16). Catalysed by GTP cyclohydrolase IB: A3Q33_06575.
(5) 7,8-Dihydroneopterin 3'-triphosphate => Dihydroneopterin phosphate. Reaction R04638. No gene is listed for this step.
(6) Dihydroneopterin phosphate => 7,8-Dihydroneopterin. Reaction R04621. No gene is listed for this step.
Alternative to steps 5-6: 7,8-Dihydroneopterin 3'-triphosphate => 7,8-Dihydroneopterin. 7,8-Dihydroneopterin 3'-triphosphate + 3 H2O <=> 7,8-Dihydroneopterin + 3 Orthophosphate (R04620, EC 3.1.3.1). Catalysed by alkaline phosphatase: A3Q33_10230, A3Q33_10235, A3Q33_17420, A3Q33_18875.
(7) 7,8-Dihydroneopterin => 6-(Hydroxymethyl)-7,8-dihydropterin. 7,8-Dihydroneopterin <=> Glycolaldehyde + 6-(Hydroxymethyl)-7,8-dihydropterin (R03504, EC 4.1.2.25). Catalysed by 7,8-dihydroneopterin aldolase/epimerase/oxygenase: A3Q33_03805.
(8) 6-(Hydroxymethyl)-7,8-dihydropterin => 6-Hydroxymethyl-7,8-dihydropterin diphosphate. ATP + 6-(Hydroxymethyl)-7,8-dihydropterin <=> AMP + 6-Hydroxymethyl-7,8-dihydropterin diphosphate (R03503, EC 2.7.6.3). Catalysed by 2-amino-4-hydroxy-6-hydroxymethyldihydropteridine diphosphokinase: A3Q33_03800, A3Q33_11285.
(9) From the product of step 7: 6-(Hydroxymethyl)-7,8-dihydropterin => Dihydropteroate. 6-(Hydroxymethyl)-7,8-dihydropterin + 4-Aminobenzoate <=> Dihydropteroate + H2O (R03066, EC 2.5.1.15). Catalysed by dihydropteroate synthase: folP (A3Q33_00595).
(10) From the product of step 8: 6-Hydroxymethyl-7,8-dihydropterin diphosphate => Dihydropteroate. 6-Hydroxymethyl-7,8-dihydropterin diphosphate + 4-Aminobenzoate <=> Diphosphate + Dihydropteroate (R03067, EC 2.5.1.15). Catalysed by dihydropteroate synthase: folP.
(11) Dihydropteroate => Dihydrofolate. ATP + Dihydropteroate + L-Glutamate <=> ADP + Orthophosphate + Dihydrofolate (R02237, EC 6.3.2.12, 6.3.2.17). Catalysed by dihydrofolate synthase / folylpolyglutamate synthase: A3Q33_13070.
(12) Dihydrofolate <=> Tetrahydrofolate. Tetrahydrofolate + NAD+ <=> Dihydrofolate + NADH + H+ (R00936, EC 1.5.1.3). Catalysed by dihydrofolate reductase: A3Q33_04770. Alternatively: Tetrahydrofolate + NADP+ <=> Dihydrofolate + NADPH + H+ (R00939, EC 1.5.1.3). Catalysed by dihydrofolate reductase: A3Q33_04770.

[Pyridoxal phosphate biosynthesis, erythrose-4P => pyridoxal-P (module M00124, complete in this genome)]
(1) D-Erythrose 4-phosphate <=> 4-Phospho-D-erythronate. D-Erythrose 4-phosphate + NAD+ + H2O <=> 4-Phospho-D-erythronate + NADH + H+ (R01825, EC 1.2.1.72). Catalysed by D-erythrose 4-phosphate dehydrogenase: gapA (A3Q33_04675).
(2) 4-Phospho-D-erythronate <=> 2-Oxo-3-hydroxy-4-phosphobutanoate. 4-Phospho-D-erythronate + NAD+ <=> 2-Oxo-3-hydroxy-4-phosphobutanoate + NADH + H+ (R04210, EC 1.1.1.290). Catalysed by erythronate-4-phosphate dehydrogenase: A3Q33_13045.
(3) 2-Oxo-3-hydroxy-4-phosphobutanoate <=> O-Phospho-4-hydroxy-L-threonine. O-Phospho-4-hydroxy-L-threonine + 2-Oxoglutarate <=> 2-Oxo-3-hydroxy-4-phosphobutanoate + L-Glutamate (R05085, EC 2.6.1.52). Catalysed by phosphoserine aminotransferase: A3Q33_16600.
(4) O-Phospho-4-hydroxy-L-threonine => 2-Amino-3-oxo-4-phosphonooxybutyrate. O-Phospho-4-hydroxy-L-threonine + NAD+ <=> 2-Amino-3-oxo-4-phosphonooxybutyrate + NADH + H+ (R05681, EC 1.1.1.262). Catalysed by 4-hydroxythreonine-4-phosphate dehydrogenase: A3Q33_04745.
(5) 2-Amino-3-oxo-4-phosphonooxybutyrate => 3-Amino-2-oxopropyl phosphate. 2-Amino-3-oxo-4-phosphonooxybutyrate <=> 3-Amino-2-oxopropyl phosphate + CO2 (R07406, EC 1.1.1.262). Catalysed by 4-hydroxythreonine-4-phosphate dehydrogenase: A3Q33_04745.
(6) 3-Amino-2-oxopropyl phosphate => Pyridoxine phosphate. 3-Amino-2-oxopropyl phosphate + 1-Deoxy-D-xylulose 5-phosphate <=> Pyridoxine phosphate + Orthophosphate + 2 H2O (R05838, EC 2.6.99.2). Catalysed by pyridoxine 5-phosphate synthase: A3Q33_12025.
(7) Pyridoxine phosphate => Pyridoxal phosphate. Pyridoxine phosphate + Oxygen <=> Hydrogen peroxide + Pyridoxal phosphate (R00278, EC 1.4.3.5). Catalysed by pyridoxamine 5'-phosphate oxidase: A3Q33_03125.

[Pyrimidine ribonucleotide biosynthesis, UMP => UDP/UTP,CDP/CTP (module M00052, complete in this genome)]
(1) UMP <=> UDP. ATP + UMP <=> ADP + UDP (R00158, EC 2.7.4.22). Catalysed by uridylate kinase: A3Q33_16085.
(2) UDP <=> UTP. ATP + UDP <=> ADP + UTP (R00156, EC 2.7.4.6). Catalysed by nucleoside-diphosphate kinase: A3Q33_11880.
(3) UTP => CTP. ATP + UTP + Ammonia <=> ADP + Orthophosphate + CTP (R00571, EC 6.3.4.2). Catalysed by CTP synthase: pyrG (A3Q33_03080). Alternatively: ATP + UTP + L-Glutamine + H2O <=> ADP + Orthophosphate + CTP + L-Glutamate (R00573, EC 6.3.4.2). Catalysed by CTP synthase: pyrG.
(4) CTP <=> CDP. ATP + CDP <=> ADP + CTP (R00570, EC 2.7.4.6). Catalysed by nucleoside-diphosphate kinase: A3Q33_11880.

[NAD biosynthesis, aspartate => quinolinate => NAD (module M00115, complete in this genome)]
(1) L-Aspartate => Iminoaspartate. L-Aspartate + Oxygen <=> Iminoaspartate + Hydrogen peroxide (R00481, EC 1.4.3.16). Catalysed by L-aspartate oxidase: A3Q33_11975.
(2) Iminoaspartate => Quinolinate. Quinolinate + 2 H2O + Orthophosphate <=> Iminoaspartate + Glycerone phosphate (R04292, EC 2.5.1.72). Catalysed by quinolinate synthase: A3Q33_13680.
(3) Quinolinate => Nicotinate D-ribonucleotide. Nicotinate D-ribonucleotide + Diphosphate + CO2 <=> Quinolinate + 5-Phospho-alpha-D-ribose 1-diphosphate (R03348, EC 2.4.2.19). Catalysed by nicotinate-nucleotide pyrophosphorylase (carboxylating): A3Q33_05845.
(4) Nicotinate D-ribonucleotide => Deamino-NAD+. ATP + Nicotinate D-ribonucleotide <=> Diphosphate + Deamino-NAD+ (R03005, EC 2.7.7.18). Catalysed by nicotinate-nucleotide adenylyltransferase: A3Q33_03720.
(5) Deamino-NAD+ => NAD+. ATP + Deamino-NAD+ + Ammonia <=> AMP + Diphosphate + NAD+ (R00189, EC 6.3.1.5). Catalysed by NAD+ synthase: nadE (A3Q33_14630).

[Coenzyme A biosynthesis, pantothenate => CoA (module M00120, complete in this genome)]
(1) Pantothenate => D-4'-Phosphopantothenate. ATP + Pantothenate <=> ADP + D-4'-Phosphopantothenate (R03018, EC 2.7.1.33). Catalysed by type III pantothenate kinase: A3Q33_07250.
(2) D-4'-Phosphopantothenate => (R)-4'-Phosphopantothenoyl-L-cysteine. CTP + D-4'-Phosphopantothenate + L-Cysteine <=> CMP + Diphosphate + (R)-4'-Phosphopantothenoyl-L-cysteine (R04231, EC 6.3.2.5). Catalysed by phosphopantothenoylcysteine decarboxylase / phosphopantothenate---cysteine ligase: A3Q33_09215.
(3) (R)-4'-Phosphopantothenoyl-L-cysteine => Pantetheine 4'-phosphate. (R)-4'-Phosphopantothenoyl-L-cysteine <=> Pantetheine 4'-phosphate + CO2 (R03269, EC 4.1.1.36). Catalysed by phosphopantothenoylcysteine decarboxylase / phosphopantothenate---cysteine ligase: A3Q33_09215.
(4) Pantetheine 4'-phosphate => Dephospho-CoA. ATP + Pantetheine 4'-phosphate <=> Diphosphate + Dephospho-CoA (R03035, EC 2.7.7.3). Catalysed by pantetheine-phosphate adenylyltransferase: A3Q33_09285.
(5) Dephospho-CoA => CoA. ATP + Dephospho-CoA <=> ADP + CoA (R00130, EC 2.7.1.24). Catalysed by dephospho-CoA kinase: coaE (A3Q33_05870).

[Biotin biosynthesis, pimeloyl-ACP/CoA => biotin (module M00123, complete in this genome)]
(1) Pimeloyl-[acyl-carrier protein] => 8-Amino-7-oxononanoate. Pimeloyl-[acyl-carrier protein] + L-Alanine <=> 8-Amino-7-oxononanoate + Acyl-carrier protein + CO2 (R10124, EC 2.3.1.47). Catalysed by 8-amino-7-oxononanoate synthase: A3Q33_18440.
(2) New starting compound: Pimeloyl-CoA => 8-Amino-7-oxononanoate. Pimeloyl-CoA + L-Alanine <=> 8-Amino-7-oxononanoate + CoA + CO2 (R03210, EC 2.3.1.47). Catalysed by 8-amino-7-oxononanoate synthase: A3Q33_18440.
(3) 8-Amino-7-oxononanoate => 7,8-Diaminononanoate. S-Adenosyl-L-methionine + 8-Amino-7-oxononanoate <=> S-Adenosyl-4-methylthio-2-oxobutanoate + 7,8-Diaminononanoate (R03231, EC 2.6.1.62). Catalysed by adenosylmethionine---8-amino-7-oxononanoate aminotransferase: A3Q33_18450.
(4) 7,8-Diaminononanoate => Dethiobiotin. ATP + 7,8-Diaminononanoate + CO2 <=> ADP + Orthophosphate + Dethiobiotin (R03182, EC 6.3.3.3). Catalysed by dethiobiotin synthetase: A3Q33_18430.
(5) Dethiobiotin => Biotin. Dethiobiotin + Sulfur donor + 2 S-Adenosyl-L-methionine + 2 e- + 2 H+ <=> Biotin + 2 L-Methionine + 2 5'-Deoxyadenosine (R01078, EC 2.8.1.6). Catalysed by biotin synthase: A3Q33_18445.

[Molybdenum cofactor biosynthesis, GTP => molybdenum cofactor (module M00880, complete in this genome)]
(1) GTP => (8S)-3',8-Cyclo-7,8-dihydroguanosine 5'-triphosphate. GTP + S-Adenosyl-L-methionine + Reduced acceptor <=> (8S)-3',8-Cyclo-7,8-dihydroguanosine 5'-triphosphate + 5'-Deoxyadenosine + L-Methionine + Acceptor (R09394, EC 4.1.99.22). Catalysed by GTP 3',8-cyclase: moaA (A3Q33_11770).
